Reactions with no subsystem in Paenibacillus graminis
Subsystem of Paenibacillus_graminis_C4D1M (opencobra/cobratoolbox), a genome-scale metabolic model of Paenibacillus graminis. It holds 23 reactions and 47 genes.

- ADP [cytosol] + 4 H+ [extracellular space] + phosphate [cytosol] -> ATP [cytosol] + H2O [cytosol] + 3 H+ [cytosol]. ATP synthase (four protons for one ATP), encoded by (g.1267.peg.3432 or g.1267.peg.3747) and unknown genes and g.1267.peg.3666 and (g.1267.peg.3290 or g.1267.peg.3602) and (g.1267.peg.3566 or g.1267.peg.3806) and (g.1267.peg.3796 or g.1267.peg.3200) and g.1267.peg.3216.
- 2 H+ [cytosol] + 0.5 O2 [cytosol] + Ubiquinol-8 [cytosol] -> H2O [cytosol] + 2 H+ [extracellular space] + Ubiquinone-8 [cytosol]. cytochrome oxidase bd (ubiquinol-8: 2 protons), encoded by g.1267.peg.2264 or g.1267.peg.2739 or g.1267.peg.2897 or g.1267.peg.2735 or (unknown gene and (g.1267.peg.6493 or g.1267.peg.720) and unknown genes and g.1267.peg.5710 and unknown genes and g.1267.peg.5834 and unknown genes.
- Reduced FMN + Isethionic acid + O2 -> FMN + glycolaldehyde + H2O + H+ + Sulfite in the cytosol. FMNH2-dependent monooxygenase (EC 1.14.14.5), encoded by g.1267.peg.4731 or g.1267.peg.1837 or g.1267.peg.3474.
- Reduced FMN + methanesulfonate + O2 -> formaldehyde + FMN + H2O + H+ + Sulfite in the cytosol. FMNH2-dependent monooxygenase (methanesulfonate) (EC 1.14.14.34, 1.14.14.5, 1.14.14.), encoded by g.1267.peg.3474 or g.1267.peg.1837 or g.1267.peg.4731.
- ethanesulfonate + Reduced FMN + O2 -> acetaldehyde + FMN + H2O + H+ + Sulfite in the cytosol. FMNH2-dependent monooxygenase (ethanesulfonate), encoded by g.1267.peg.1837 or g.1267.peg.3474 or g.1267.peg.4731.
- butanesulfonate + Reduced FMN + O2 -> Butanal + FMN + H2O + H+ + Sulfite in the cytosol. FMNH2-dependent monooxygenase (butanesulfonate) (EC 1.14.14.5), encoded by g.1267.peg.4731 or g.1267.peg.1837 or g.1267.peg.3474.
- Reduced FMN + hexanesulfonate + O2 -> FMN + H2O + H+ + hexanal + Sulfite in the cytosol. FMN-dependent monooxygenase (hexanesulfonate), encoded by g.1267.peg.4731 or g.1267.peg.1837 or g.1267.peg.3474.
- Reduced FMN + O2 + sulfoacetate -> FMN + glyoxylate + H2O + H+ + Sulfite in the cytosol. FMNH2-dependent monooxygenase (sulfoacetate), encoded by g.1267.peg.1837 or g.1267.peg.3474 or g.1267.peg.4731.
- Reduced ferredoxin + NADP+ <-> Oxidized ferredoxin + H+ + NADPH in the cytosol. ferredoxin oxidoreductase, encoded by g.1267.peg.3089.
- Reduced ferredoxin -> Oxidized ferredoxin + Hydrogen in the cytosol. hydrogen:ferredoxin oxidoreductase, no gene assigned.
- H+ + NADH + Ubiquinone-8 -> NAD+ + Ubiquinol-8 in the cytosol. NADH dehydrogenase (ubiquinone-8 ), encoded by g.1267.peg.932 or g.1267.peg.760.
- 4.5 H+ [cytosol] + NADH [cytosol] + Ubiquinone-8 [cytosol] -> 3.5 H+ [extracellular space] + NAD+ [cytosol] + Ubiquinol-8 [cytosol]. NADH dehydrogenase (ubiquinone-8 & 3.5 protons) (EC 1.6.5.3), encoded by g.1267.peg.6385 and g.1267.peg.6213 and g.1267.peg.6299 and g.1267.peg.6458 and (g.1267.peg.6112 or g.1267.peg.5653) and g.1267.peg.6470 and g.1267.peg.6583 and g.1267.peg.6243 and g.1267.peg.6443 and g.1267.peg.6803 and g.1267.peg.6797 and g.1267.peg.6287 and g.1267.peg.6102 and g.1267.peg.6623.
- 5 H+ + 3 NADH + Nitrite -> 2 H2O + 3 NAD+ + Ammonium in the cytosol. nitrite Reductase (NADH) (EC 1.7.1.15, 1.7.1.4), encoded by g.1267.peg.3969 and (g.1267.peg.1979 or g.1267.peg.3031) and (g.1267.peg.1553 or g.1267.peg.3166).
- 5 H+ + 3 NADPH + Nitrite -> 2 H2O + 3 NADP+ + Ammonium in the cytosol. Nitrite reductase (NADP) (EC 1.7.1.4), encoded by (g.1267.peg.3031 or g.1267.peg.1979) or (g.1267.peg.3166 or g.1267.peg.1553).
- methanol + Pyrroloquinoline-quinone -> formaldehyde + Reduced pyrroloquinoline-quinone in the cytosol. Pyrroloquinoline-quinone dehydrogenase, encoded by g.1267.peg.6712 or g.1267.peg.737.
- 2 H+ [cytosol] + Menaquinol 8 [cytosol] + 0.5 O2 [cytosol] -> H2O [cytosol] + 2 H+ [extracellular space] + Menaquinone 8 [cytosol]. cytochrome oxidase bd (menaquinol-8: 2 protons), encoded by g.1267.peg.5834 or g.1267.peg.2264 or g.1267.peg.5710 or g.1267.peg.2739 or (g.1267.peg.720 or g.1267.peg.6493) or g.1267.peg.2897 or g.1267.peg.2735.
- H+ + Menaquinone 8 + NADH -> Menaquinol 8 + NAD+ in the cytosol. NADH dehydrogenase (menaquinone-8 & 0 protons), encoded by g.1267.peg.932 or g.1267.peg.760.
- Dimethyl sulfoxide + Menaquinol 8 -> Dimethyl sulfide + H2O + Menaquinone 8 in the cytosol. Dimethyl sulfoxide reductase (Menaquinol 8), encoded by unknown gene and g.1267.peg.3859 and unknown gene.
- 0.0030965 10-Formyltetrahydrofolate + 0.0030965 2-Demethylmenaquinone 8 + 0.0030965 5-Methyltetrahydrofolate + 0.0030965 acyl carrier protein + 0.025011 Peptidoglycan polymer (n subunits) + 0.0030965 Adenosylcobalamin + 0.42793 L-alanine + 0.0030965 S-Adenosyl-L-methionine + 0.2467 L-argininium(1+) + 0.20083 L-asparagine + 0.20083 L-aspartate(1-) + 40.1102 ATP + 0.0030965 calcium(2+) + 0.0030965 Chloride + 0.010648 cardiolipin (tetraoctadecanoyl, n-C18:0) + 0.010648 cardiolipin (14-methyl-hexadecanoyl, anteiso-C17) + 0.010648 cardiolipin (15-methyl-hexadecanoyl, iso-C17) + 0.0030965 CoA + 0.0030965 Co2+ + 0.025011 core oligosaccharide lipid A + 0.084104 CTP + 0.0030965 Cu2+ + 0.076146 L-cysteine + 0.011896 dATP + 0.020142 dCTP + 0.020142 dGTP + DNA replication + 0.011896 dTTP + 0.0030965 FAD + 0.0030965 Fe2+ + 0.0030965 Fe3+ + 0.21909 L-glutamine + 0.21909 L-glutamate(1-) + 0.50987 Glycine + 0.0030965 Reduced glutathione + 0.13541 GTP + 35.5403 H2O + 0.079264 L-histidine + 0.2418 L-isoleucine + 0.0030965 potassium + 0.37539 L-leucine + 0.28544 L-lysinium(1+) + 0.1278 L-methionine + 0.0030965 magnesium + 0.0030965 Mn2+ + 0.0030965 Menaquinone 8 + 0.0030965 NAD+ + 0.0030965 NADP+ + 0.010648 phosphatidylethanolamine (dioctadecanoyl, n-C18:0) + 0.010648 Phosphatidylethanolamine (14-methyl-hexadecanoyl, anteiso-C17) + 0.010648 Phosphatidylethanolamine (15-methyl-hexadecanoyl, iso-C17) + 0.010648 Phosphatidylglycerol (dioctadecanoyl, n-C18:0) + 0.010648 Phosphatidylglycerol (14-methyl-hexadecanoyl, anteiso-C17) + 0.010648 Phosphatidylglycerol (15-methyl-hexadecanoyl, iso-C17) + 0.15452 L-phenylalanine + 0.0030965 Protoheme + 0.18435 L-proline + Protein biosynthesis + 0.0030965 Putrescine + 0.0030965 Pyridoxal 5-phosphate + 0.0030965 Ubiquinone-8 + 0.0030965 Riboflavin + RNA transcription + 0.17946 L-serine + 0.0030965 Siroheme + 0.0030965 sulfate + 0.0030965 Spermidine + 0.0030965 5,6,7,8-Tetrahydrofolate + 0.0030965 Thiamine diphosphate + 0.21107 L-threonine + 0.047202 L-tryptophan + 0.12068 L-tyrosine + 0.025011 Undecaprenyl diphosphate + 0.090832 UTP + 0.35223 L-valine + 0.0030965 Zinc -> 0.025011 Peptidoglycan polymer (n-1 subunits) + 40 ADP + 0.0030965 apoprotein + Produced biomass + 0.0030965 Cobinamide + 0.0030965 5,6-Dimethylbenzimidazole + 40 H+ + 39.9969 phosphate + 0.48459 Diphosphate in the cytosol. biomass454, no gene assigned.
- H+ + Menaquinol 8 + Trimethylamine N-oxide -> H2O + Menaquinone 8 + trimethylamine in the cytosol. Trimethylamine N-oxide reductase (menaquinol 8), encoded by unknown genes and g.1267.peg.3859.
- 2-Demethylmenaquinol 8 + Dimethyl sulfoxide -> 2-Demethylmenaquinone 8 + Dimethyl sulfide + H2O in the cytosol. Dimethyl sulfoxide reductase (Demethylmenaquinol 8), encoded by unknown gene and g.1267.peg.3859 and unknown gene.
- 2-Demethylmenaquinone 8 + H+ + NADH -> 2-Demethylmenaquinol 8 + NAD+ in the cytosol. NADH dehydrogenase (demethylmenaquinone-8 & 0 protons), encoded by g.1267.peg.760 or g.1267.peg.932.
- 2-Demethylmenaquinol 8 + H+ + Trimethylamine N-oxide -> 2-Demethylmenaquinone 8 + H2O + trimethylamine in the cytosol. Trimethylamine N-oxide reductase (demethylmenaquinol 8), encoded by unknown gene and g.1267.peg.3859 and unknown gene.

Genes: g.1267.peg.3432, g.1267.peg.3747, g.1267.peg.3666, g.1267.peg.3290, g.1267.peg.3602, g.1267.peg.3566, g.1267.peg.3806, g.1267.peg.3796, g.1267.peg.3200, g.1267.peg.3216, g.1267.peg.2264, g.1267.peg.2739, g.1267.peg.2897, g.1267.peg.2735, g.1267.peg.6493, g.1267.peg.720, g.1267.peg.5710, g.1267.peg.5834, g.1267.peg.3859, g.1267.peg.4731, g.1267.peg.1837, g.1267.peg.3474, g.1267.peg.3089, g.1267.peg.932, g.1267.peg.760, g.1267.peg.6385, g.1267.peg.6213, g.1267.peg.6299, g.1267.peg.6458, g.1267.peg.6112, g.1267.peg.5653, g.1267.peg.6470, g.1267.peg.6583, g.1267.peg.6243, g.1267.peg.6443, g.1267.peg.6803, g.1267.peg.6797, g.1267.peg.6287, g.1267.peg.6102, g.1267.peg.6623, g.1267.peg.3969, g.1267.peg.1979, g.1267.peg.3031, g.1267.peg.1553, g.1267.peg.3166, g.1267.peg.6712, g.1267.peg.737